One subsystem of ecModel (SysBioChalmers/EnzymeConstrained_humanModels), a genome-scale metabolic model of Homo sapiens: 324 reactions and 62 genes (part 1 of 2).

1. HMR_4191, EC 4.1.1.19
   arginine + H+ -> agmatine + CO2  (mitochondria)
   Genes: AZIN2

2. (No1)
   agmatine [mitochondria] + H2O [mitochondria] + 9.2593e-05 prot_Q9BSE5 [extracellular] -> putrescine [mitochondria] + urea [mitochondria]
   Genes: AGMAT

3. HMR_8431
   creatine-phosphate -> creatinine + Pi  (cytosol)

4. 2, 3-Diketo-5-Methylthio-1-Phosphopentane Degradation Reaction
   2,3-diketo-5-methylthiopentyl-1-phosphate + H2O + O2 -> 4-methylthio-2-oxobutanoic acid + formate + 2 H+ + Pi  (cytosol)

5. HMR_8607
   4-methylthio-2-oxobutanoic acid + glutamine + 2 H+ -> glutamate + methionine  (cytosol)

6. (arm)
   CO2 + H2O -> pmet_HMR_3956  (mitochondria)
   Genes: CA5B or CA5A

7. (No1)
   pmet_HMR_3956 [mitochondria] + 6.6138e-11 prot_Q9Y2D0 [extracellular] -> H+ [mitochondria] + HCO3- [mitochondria]
   Genes: CA5B

8. (No2)
   pmet_HMR_3956 [mitochondria] + 6.6138e-11 prot_P35218 [extracellular] -> H+ [mitochondria] + HCO3- [mitochondria]
   Genes: CA5A

9. (No1)
   H+ [cytosol] + SAM [cytosol] + 1.0265e-06 prot_P17707 [extracellular] -> CO2 [cytosol] + S-adenosylmethioninamine [cytosol]
   Genes: AMD1

10. (No1)
   putrescine [cytosol] + S-adenosylmethioninamine [cytosol] + 0.0001462 prot_P19623 [extracellular] -> 5-methylthioadenosine [cytosol] + H+ [cytosol] + spermidine [cytosol]
   Genes: SRM

11. (No1)
   5-methylthioadenosine [cytosol] + Pi [cytosol] + 4.7081e-05 prot_Q13126 [extracellular] -> adenine [cytosol] + methylthioribose-1p [cytosol]
   Genes: MTAP

12. (reversible)
   acetyl-CoA + spermidine -> CoA + H+ + N8-acetylspermidine  (cytosol)

13. HMR_6940
   CoA + H+ + N8-acetylspermidine -> acetyl-CoA + spermidine  (cytosol)

14. (reversible)
   acetyl-CoA + N1-acetylspermine -> CoA + H+ + N1,N12-diacetylspermine  (cytosol)

15. HMR_6956
   CoA + H+ + N1,N12-diacetylspermine -> acetyl-CoA + N1-acetylspermine  (cytosol)

16. (reversible)
   acetyl-CoA + N1-acetylspermidine -> CoA + H+ + N1,N8-diacetylspermidine  (cytosol)

17. HMR_6960
   CoA + H+ + N1,N8-diacetylspermidine -> acetyl-CoA + N1-acetylspermidine  (cytosol)

18. (arm)
   acetyl-CoA + putrescine -> pmet_HMR_8603  (cytosol)
   Genes: SAT1 or SAT2

19. (No1)
   0.00032375 prot_P21673 [extracellular] + pmet_HMR_8603 [cytosol] -> CoA [cytosol] + H+ [cytosol] + N-acetylputrescine [cytosol]
   Genes: SAT1

20. (arm)
   H2O + N-acetylputrescine + O2 -> pmet_HMR_8604  (cytosol)
   Genes: AOC1 or MAOB or AOC3 or AOC2 or MAOA

21. (No1)
   6.9444e-05 prot_P19801 [extracellular] + pmet_HMR_8604 [cytosol] -> H+ [cytosol] + H2O2 [cytosol] + N4-acetylaminobutanal [cytosol] + NH3 [cytosol]
   Genes: AOC1

22. (arm)
   H2O + N4-acetylaminobutanal + NAD+ -> pmet_HMR_8605  (cytosol)
   Genes: ALDH3A2 or ALDH2 or ALDH1B1 or ALDH9A1 or ALDH7A1

23. (No1)
   7.9365e-05 prot_P51648 [extracellular] + pmet_HMR_8605 [cytosol] -> 4-acetamidobutanoate [cytosol] + 2 H+ [cytosol] + NADH [cytosol]
   Genes: ALDH3A2

24. (No2)
   7.9365e-05 prot_P05091 [extracellular] + pmet_HMR_8605 [cytosol] -> 4-acetamidobutanoate [cytosol] + 2 H+ [cytosol] + NADH [cytosol]
   Genes: ALDH2

25. (No3)
   7.9365e-05 prot_P30837 [extracellular] + pmet_HMR_8605 [cytosol] -> 4-acetamidobutanoate [cytosol] + 2 H+ [cytosol] + NADH [cytosol]
   Genes: ALDH1B1

26. (No4)
   7.9365e-05 prot_P49189 [extracellular] + pmet_HMR_8605 [cytosol] -> 4-acetamidobutanoate [cytosol] + 2 H+ [cytosol] + NADH [cytosol]
   Genes: ALDH9A1

27. (No5)
   7.9365e-05 prot_P49419 [extracellular] + pmet_HMR_8605 [cytosol] -> 4-acetamidobutanoate [cytosol] + 2 H+ [cytosol] + NADH [cytosol]
   Genes: ALDH7A1

28. (No2)
   pmet_HMR_8604 [cytosol] + 5.144e-05 prot_P27338 [extracellular] -> H+ [cytosol] + H2O2 [cytosol] + N4-acetylaminobutanal [cytosol] + NH3 [cytosol]
   Genes: MAOB

29. (No3)
   2.5253e-06 prot_Q16853 [extracellular] + pmet_HMR_8604 [cytosol] -> H+ [cytosol] + H2O2 [cytosol] + N4-acetylaminobutanal [cytosol] + NH3 [cytosol]
   Genes: AOC3

30. (No4)
   2.5253e-06 prot_O75106 [extracellular] + pmet_HMR_8604 [cytosol] -> H+ [cytosol] + H2O2 [cytosol] + N4-acetylaminobutanal [cytosol] + NH3 [cytosol]
   Genes: AOC2

31. (No5)
   pmet_HMR_8604 [cytosol] + 5.144e-05 prot_P21397 [extracellular] -> H+ [cytosol] + H2O2 [cytosol] + N4-acetylaminobutanal [cytosol] + NH3 [cytosol]
   Genes: MAOA

32. (No2)
   0.00032375 prot_Q96F10 [extracellular] + pmet_HMR_8603 [cytosol] -> CoA [cytosol] + H+ [cytosol] + N-acetylputrescine [cytosol]
   Genes: SAT2

33. (reversible) (arm)
   acetyl-CoA + spermine -> pmet_HMR_6929_REV  (cytosol)
   Genes: SAT1 or SAT2

34. (reversible) (No1)
   5.5556e-05 prot_P21673 [extracellular] + pmet_HMR_6929_REV [cytosol] -> CoA [cytosol] + H+ [cytosol] + N1-acetylspermine [cytosol]
   Genes: SAT1

35. (arm)
   CoA + H+ + N1-acetylspermine -> pmet_HMR_6929  (cytosol)
   Genes: SAT1 or SAT2

36. (No1)
   0.0023148 prot_P21673 [extracellular] + pmet_HMR_6929 [cytosol] -> acetyl-CoA [cytosol] + spermine [cytosol]
   Genes: SAT1

37. (reversible) (arm)
   acetyl-CoA + spermidine -> pmet_HMR_6938_REV  (cytosol)
   Genes: SAT1 or SAT2

38. (reversible) (No1)
   3.1928e-05 prot_P21673 [extracellular] + pmet_HMR_6938_REV [cytosol] -> CoA [cytosol] + H+ [cytosol] + N1-acetylspermidine [cytosol]
   Genes: SAT1

39. (arm)
   CoA + H+ + N1-acetylspermidine -> pmet_HMR_6938  (cytosol)
   Genes: SAT1 or SAT2

40. (No1)
   4.9383e-06 prot_P21673 [extracellular] + pmet_HMR_6938 [cytosol] -> acetyl-CoA [cytosol] + spermidine [cytosol]
   Genes: SAT1

41. (arm)
   S-adenosylmethioninamine + spermidine -> pmet_HMR_4077  (cytosol)
   Genes: SMS or SRM

42. (No1)
   pmet_HMR_4077 [cytosol] + 8.6806e-06 prot_P52788 [extracellular] -> 5-methylthioadenosine [cytosol] + H+ [cytosol] + spermine [cytosol]
   Genes: SMS

43. (arm)
   H2O + O2 + spermine -> pmet_HMR_6931  (cytosol)
   Genes: AOC1 or AOC3 or AOC2

44. (No1)
   6.9444e-05 prot_P19801 [extracellular] + pmet_HMR_6931 [cytosol] -> H+ [cytosol] + H2O2 [cytosol] + NH3 [cytosol] + spermine monoaldehyde [cytosol]
   Genes: AOC1

45. (arm)
   H2O + O2 + spermine monoaldehyde -> pmet_HMR_6934  (cytosol)
   Genes: AOC1 or AOC3 or AOC2

46. (No1)
   6.9444e-05 prot_P19801 [extracellular] + pmet_HMR_6934 [cytosol] -> H+ [cytosol] + H2O2 [cytosol] + NH3 [cytosol] + spermine dialdehyde [cytosol]
   Genes: AOC1

47. (No2)
   2.5253e-06 prot_Q16853 [extracellular] + pmet_HMR_6934 [cytosol] -> H+ [cytosol] + H2O2 [cytosol] + NH3 [cytosol] + spermine dialdehyde [cytosol]
   Genes: AOC3

48. (No3)
   2.5253e-06 prot_O75106 [extracellular] + pmet_HMR_6934 [cytosol] -> H+ [cytosol] + H2O2 [cytosol] + NH3 [cytosol] + spermine dialdehyde [cytosol]
   Genes: AOC2

49. (reversible) (arm)
   H2O + NAD+ + spermine monoaldehyde -> pmet_HMR_6973_REV  (cytosol)
   Genes: FAR2 or ALDH8A1 or FAR1

50. (reversible) (No1)
   1.3959e-06 prot_Q96K12 [extracellular] + pmet_HMR_6973_REV [cytosol] -> 2 H+ [cytosol] + NADH [cytosol] + spermic acid 1 [cytosol]
   Genes: FAR2

51. (arm)
   2 H+ + NADH + spermic acid 1 -> pmet_HMR_6973  (cytosol)
   Genes: FAR2 or ALDH8A1 or FAR1

52. (No1)
   2.6709e-06 prot_Q96K12 [extracellular] + pmet_HMR_6973 [cytosol] -> H2O [cytosol] + NAD+ [cytosol] + spermine monoaldehyde [cytosol]
   Genes: FAR2

53. (No2)
   2.6709e-06 prot_Q9H2A2 [extracellular] + pmet_HMR_6973 [cytosol] -> H2O [cytosol] + NAD+ [cytosol] + spermine monoaldehyde [cytosol]
   Genes: ALDH8A1

54. (No3)
   2.6709e-06 prot_Q8WVX9 [extracellular] + pmet_HMR_6973 [cytosol] -> H2O [cytosol] + NAD+ [cytosol] + spermine monoaldehyde [cytosol]
   Genes: FAR1

55. (reversible) (No2)
   1.3959e-06 prot_Q9H2A2 [extracellular] + pmet_HMR_6973_REV [cytosol] -> 2 H+ [cytosol] + NADH [cytosol] + spermic acid 1 [cytosol]
   Genes: ALDH8A1

56. (reversible) (No3)
   1.3959e-06 prot_Q8WVX9 [extracellular] + pmet_HMR_6973_REV [cytosol] -> 2 H+ [cytosol] + NADH [cytosol] + spermic acid 1 [cytosol]
   Genes: FAR1

57. (No2)
   2.5253e-06 prot_Q16853 [extracellular] + pmet_HMR_6931 [cytosol] -> H+ [cytosol] + H2O2 [cytosol] + NH3 [cytosol] + spermine monoaldehyde [cytosol]
   Genes: AOC3

58. (No3)
   2.5253e-06 prot_O75106 [extracellular] + pmet_HMR_6931 [cytosol] -> H+ [cytosol] + H2O2 [cytosol] + NH3 [cytosol] + spermine monoaldehyde [cytosol]
   Genes: AOC2

59. (No2)
   0.0001462 prot_P19623 [extracellular] + pmet_HMR_4077 [cytosol] -> 5-methylthioadenosine [cytosol] + H+ [cytosol] + spermine [cytosol]
   Genes: SRM

60. (arm)
   H2O + O2 + spermidine -> pmet_HMR_6941  (cytosol)
   Genes: AOC1 or AOC3 or AOC2

61. (No1)
   2.4757e-08 prot_P19801 [extracellular] + pmet_HMR_6941 [cytosol] -> H+ [cytosol] + H2O2 [cytosol] + NH3 [cytosol] + spermidine monoaldehyde 1 [cytosol]
   Genes: AOC1

62. (arm)
   H2O + O2 + spermidine monoaldehyde 1 -> pmet_HMR_6947  (cytosol)
   Genes: AOC1 or AOC3 or AOC2

63. (No1)
   6.9444e-05 prot_P19801 [extracellular] + pmet_HMR_6947 [cytosol] -> H+ [cytosol] + H2O2 [cytosol] + NH3 [cytosol] + spermidine dialdehyde [cytosol]
   Genes: AOC1

64. (No2)
   2.5253e-06 prot_Q16853 [extracellular] + pmet_HMR_6947 [cytosol] -> H+ [cytosol] + H2O2 [cytosol] + NH3 [cytosol] + spermidine dialdehyde [cytosol]
   Genes: AOC3

65. (No3)
   2.5253e-06 prot_O75106 [extracellular] + pmet_HMR_6947 [cytosol] -> H+ [cytosol] + H2O2 [cytosol] + NH3 [cytosol] + spermidine dialdehyde [cytosol]
   Genes: AOC2

66. (arm)
   H2O + NAD+ + spermidine monoaldehyde 1 -> pmet_HMR_6953  (cytosol)
   Genes: FAR2 or ALDH8A1 or FAR1

67. (No1)
   pmet_HMR_6953 [cytosol] + 1.3959e-06 prot_Q96K12 [extracellular] -> 2 H+ [cytosol] + NADH [cytosol] + putreanine [cytosol]
   Genes: FAR2

68. (No2)
   pmet_HMR_6953 [cytosol] + 1.3959e-06 prot_Q9H2A2 [extracellular] -> 2 H+ [cytosol] + NADH [cytosol] + putreanine [cytosol]
   Genes: ALDH8A1

69. (No3)
   pmet_HMR_6953 [cytosol] + 1.3959e-06 prot_Q8WVX9 [extracellular] -> 2 H+ [cytosol] + NADH [cytosol] + putreanine [cytosol]
   Genes: FAR1

70. (No2)
   2.5253e-06 prot_Q16853 [extracellular] + pmet_HMR_6941 [cytosol] -> H+ [cytosol] + H2O2 [cytosol] + NH3 [cytosol] + spermidine monoaldehyde 1 [cytosol]
   Genes: AOC3

71. (No3)
   2.5253e-06 prot_O75106 [extracellular] + pmet_HMR_6941 [cytosol] -> H+ [cytosol] + H2O2 [cytosol] + NH3 [cytosol] + spermidine monoaldehyde 1 [cytosol]
   Genes: AOC2

72. (arm)
   H2O + O2 + spermidine -> pmet_HMR_6944  (cytosol)
   Genes: AOC1 or AOC3 or AOC2

73. (No1)
   2.4757e-08 prot_P19801 [extracellular] + pmet_HMR_6944 [cytosol] -> H+ [cytosol] + H2O2 [cytosol] + NH3 [cytosol] + spermidine monoaldehyde 2 [cytosol]
   Genes: AOC1

74. (arm)
   H2O + O2 + spermidine monoaldehyde 2 -> pmet_HMR_6950  (cytosol)
   Genes: AOC1 or AOC3 or AOC2

75. (No1)
   6.9444e-05 prot_P19801 [extracellular] + pmet_HMR_6950 [cytosol] -> H+ [cytosol] + H2O2 [cytosol] + NH3 [cytosol] + spermidine dialdehyde [cytosol]
   Genes: AOC1

76. (No2)
   2.5253e-06 prot_Q16853 [extracellular] + pmet_HMR_6950 [cytosol] -> H+ [cytosol] + H2O2 [cytosol] + NH3 [cytosol] + spermidine dialdehyde [cytosol]
   Genes: AOC3

77. (No3)
   2.5253e-06 prot_O75106 [extracellular] + pmet_HMR_6950 [cytosol] -> H+ [cytosol] + H2O2 [cytosol] + NH3 [cytosol] + spermidine dialdehyde [cytosol]
   Genes: AOC2

78. (arm)
   H2O + NAD+ + spermidine monoaldehyde 2 -> pmet_HMR_6954  (cytosol)
   Genes: FAR2 or ALDH8A1 or FAR1

79. (No1)
   1.3959e-06 prot_Q96K12 [extracellular] + pmet_HMR_6954 [cytosol] -> 2 H+ [cytosol] + isoputreanine [cytosol] + NADH [cytosol]
   Genes: FAR2

80. (No2)
   1.3959e-06 prot_Q9H2A2 [extracellular] + pmet_HMR_6954 [cytosol] -> 2 H+ [cytosol] + isoputreanine [cytosol] + NADH [cytosol]
   Genes: ALDH8A1

81. (No3)
   1.3959e-06 prot_Q8WVX9 [extracellular] + pmet_HMR_6954 [cytosol] -> 2 H+ [cytosol] + isoputreanine [cytosol] + NADH [cytosol]
   Genes: FAR1

82. (No2)
   2.5253e-06 prot_Q16853 [extracellular] + pmet_HMR_6944 [cytosol] -> H+ [cytosol] + H2O2 [cytosol] + NH3 [cytosol] + spermidine monoaldehyde 2 [cytosol]
   Genes: AOC3

83. (No3)
   2.5253e-06 prot_O75106 [extracellular] + pmet_HMR_6944 [cytosol] -> H+ [cytosol] + H2O2 [cytosol] + NH3 [cytosol] + spermidine monoaldehyde 2 [cytosol]
   Genes: AOC2

84. (reversible) (No1)
   NAD+ [cytosol] + spermidine [cytosol] + 0.018519 prot_P49366 [extracellular] -> dehydrospermidine [cytosol] + H+ [cytosol] + NADH [cytosol]
   Genes: DHPS

85. (No1)
   dehydrospermidine [cytosol] + H+ [cytosol] + NADH [cytosol] + 0.005848 prot_P49366 [extracellular] -> NAD+ [cytosol] + spermidine [cytosol]
   Genes: DHPS

86. (reversible) (No1)
   lysine [cytosol] + spermidine [cytosol] + 0.018519 prot_P49366 [extracellular] -> 1,3-diaminopropane [cytosol] + deoxyhypusine [cytosol]
   Genes: DHPS

87. (No1)
   1,3-diaminopropane [cytosol] + 1-pyrroline [cytosol] + 0.005848 prot_P49366 [extracellular] -> dehydrospermidine [cytosol]
   Genes: DHPS

88. (reversible) (No1)
   dehydrospermidine [cytosol] + 0.005848 prot_P49366 [extracellular] -> 1,3-diaminopropane [cytosol] + 1-pyrroline [cytosol]
   Genes: DHPS

89. (No1)
   1,3-diaminopropane [cytosol] + deoxyhypusine [cytosol] + 0.005848 prot_P49366 [extracellular] -> lysine [cytosol] + spermidine [cytosol]
   Genes: DHPS

90. (No2)
   4.9383e-06 prot_Q96F10 [extracellular] + pmet_HMR_6938 [cytosol] -> acetyl-CoA [cytosol] + spermidine [cytosol]
   Genes: SAT2

91. (arm)
   H2O + N1-acetylspermidine + O2 -> pmet_HMR_6961  (cytosol)
   Genes: SMOX or PAOX

92. (No1)
   4.0611e-07 prot_Q9NWM0 [extracellular] + pmet_HMR_6961 [cytosol] -> acetamidopropanal [cytosol] + H2O2 [cytosol] + putrescine [cytosol]
   Genes: SMOX

93. (arm)
   H2O + O2 + putrescine -> pmet_HMR_8606  (cytosol)
   Genes: AOC1 or AOC2

94. (No1)
   9.7466e-09 prot_P19801 [extracellular] + pmet_HMR_8606 [cytosol] -> 4-aminobutanal [cytosol] + H+ [cytosol] + H2O2 [cytosol] + NH3 [cytosol]
   Genes: AOC1

95. (No2)
   2.5253e-06 prot_O75106 [extracellular] + pmet_HMR_8606 [cytosol] -> 4-aminobutanal [cytosol] + H+ [cytosol] + H2O2 [cytosol] + NH3 [cytosol]
   Genes: AOC2

96. (No2)
   1.8519e-05 prot_Q6QHF9 [extracellular] + pmet_HMR_6961 [cytosol] -> acetamidopropanal [cytosol] + H2O2 [cytosol] + putrescine [cytosol]
   Genes: PAOX

97. (reversible) (No2)
   3.1928e-05 prot_Q96F10 [extracellular] + pmet_HMR_6938_REV [cytosol] -> CoA [cytosol] + H+ [cytosol] + N1-acetylspermidine [cytosol]
   Genes: SAT2

98. (No2)
   0.0023148 prot_Q96F10 [extracellular] + pmet_HMR_6929 [cytosol] -> acetyl-CoA [cytosol] + spermine [cytosol]
   Genes: SAT2

99. (arm)
   H2O + N1-acetylspermine + O2 -> pmet_HMR_6958  (cytosol)
   Genes: SMOX or PAOX

100. (No1)
   pmet_HMR_6958 [cytosol] + 0.00099206 prot_Q9NWM0 [extracellular] -> acetamidopropanal [cytosol] + H2O2 [cytosol] + spermidine [cytosol]
   Genes: SMOX

101. (No2)
   pmet_HMR_6958 [cytosol] + 8.7627e-06 prot_Q6QHF9 [extracellular] -> acetamidopropanal [cytosol] + H2O2 [cytosol] + spermidine [cytosol]
   Genes: PAOX

102. (reversible) (No2)
   5.5556e-05 prot_Q96F10 [extracellular] + pmet_HMR_6929_REV [cytosol] -> CoA [cytosol] + H+ [cytosol] + N1-acetylspermine [cytosol]
   Genes: SAT2

103. (arm)
   H2O + N1,N12-diacetylspermine + O2 -> pmet_HMR_6963  (cytosol)
   Genes: SMOX or PAOX

104. (No1)
   3.6792e-05 prot_Q9NWM0 [extracellular] + pmet_HMR_6963 [cytosol] -> acetamidopropanal [cytosol] + H2O2 [cytosol] + N1-acetylspermidine [cytosol]
   Genes: SMOX

105. (No2)
   8.7627e-06 prot_Q6QHF9 [extracellular] + pmet_HMR_6963 [cytosol] -> acetamidopropanal [cytosol] + H2O2 [cytosol] + N1-acetylspermidine [cytosol]
   Genes: PAOX

106. (No1)
   H+ + ornithine + 3.5704e-06 prot_P11926 -> CO2 + putrescine  (extracellular)
   Genes: ODC1

107. (arm)
   H2O + O2 + putrescine -> pmet_HMR_4423  (extracellular)
   Genes: AOC1 or AOC3 or AOC2

108. (No1)
   pmet_HMR_4423 + 9.7466e-09 prot_P19801 -> 4-aminobutanal + H+ + H2O2 + NH3  (extracellular)
   Genes: AOC1

109. (No2)
   pmet_HMR_4423 + 2.5253e-06 prot_Q16853 -> 4-aminobutanal + H+ + H2O2 + NH3  (extracellular)
   Genes: AOC3

110. (No3)
   pmet_HMR_4423 + 2.5253e-06 prot_O75106 -> 4-aminobutanal + H+ + H2O2 + NH3  (extracellular)
   Genes: AOC2

111. (arm)
   H2O + O2 + spermine -> pmet_HMR_6932  (extracellular)
   Genes: AOC1 or AOC3 or AOC2

112. (No1)
   6.9444e-05 prot_P19801 + pmet_HMR_6932 -> H+ + H2O2 + NH3 + spermine monoaldehyde  (extracellular)
   Genes: AOC1

113. (arm)
   H2O + O2 + spermine monoaldehyde -> pmet_HMR_6935  (extracellular)
   Genes: AOC1 or AOC3 or AOC2

114. (No1)
   6.9444e-05 prot_P19801 + pmet_HMR_6935 -> H+ + H2O2 + NH3 + spermine dialdehyde  (extracellular)
   Genes: AOC1

115. (No2)
   2.5253e-06 prot_Q16853 + pmet_HMR_6935 -> H+ + H2O2 + NH3 + spermine dialdehyde  (extracellular)
   Genes: AOC3

116. (No3)
   2.5253e-06 prot_O75106 + pmet_HMR_6935 -> H+ + H2O2 + NH3 + spermine dialdehyde  (extracellular)
   Genes: AOC2

117. (No2)
   2.5253e-06 prot_Q16853 + pmet_HMR_6932 -> H+ + H2O2 + NH3 + spermine monoaldehyde  (extracellular)
   Genes: AOC3

118. (No3)
   2.5253e-06 prot_O75106 + pmet_HMR_6932 -> H+ + H2O2 + NH3 + spermine monoaldehyde  (extracellular)
   Genes: AOC2

119. (arm)
   H2O + O2 + spermidine -> pmet_HMR_6942  (extracellular)
   Genes: AOC1 or AOC3 or AOC2

120. (No1)
   2.4757e-08 prot_P19801 + pmet_HMR_6942 -> H+ + H2O2 + NH3 + spermidine monoaldehyde 1  (extracellular)
   Genes: AOC1

121. (arm)
   H2O + O2 + spermidine monoaldehyde 1 -> pmet_HMR_6948  (extracellular)
   Genes: AOC1 or AOC3 or AOC2

122. (No1)
   6.9444e-05 prot_P19801 + pmet_HMR_6948 -> H+ + H2O2 + NH3 + spermidine dialdehyde  (extracellular)
   Genes: AOC1

123. (No2)
   2.5253e-06 prot_Q16853 + pmet_HMR_6948 -> H+ + H2O2 + NH3 + spermidine dialdehyde  (extracellular)
   Genes: AOC3

124. (No3)
   2.5253e-06 prot_O75106 + pmet_HMR_6948 -> H+ + H2O2 + NH3 + spermidine dialdehyde  (extracellular)
   Genes: AOC2

125. (No2)
   2.5253e-06 prot_Q16853 + pmet_HMR_6942 -> H+ + H2O2 + NH3 + spermidine monoaldehyde 1  (extracellular)
   Genes: AOC3

126. (No3)
   2.5253e-06 prot_O75106 + pmet_HMR_6942 -> H+ + H2O2 + NH3 + spermidine monoaldehyde 1  (extracellular)
   Genes: AOC2

127. (arm)
   H2O + O2 + spermidine -> pmet_HMR_6945  (extracellular)
   Genes: AOC1 or AOC3 or AOC2

128. (No1)
   2.4757e-08 prot_P19801 + pmet_HMR_6945 -> H+ + H2O2 + NH3 + spermidine monoaldehyde 2  (extracellular)
   Genes: AOC1

129. (arm)
   H2O + O2 + spermidine monoaldehyde 2 -> pmet_HMR_6951  (extracellular)
   Genes: AOC1 or AOC3 or AOC2

130. (No1)
   6.9444e-05 prot_P19801 + pmet_HMR_6951 -> H+ + H2O2 + NH3 + spermidine dialdehyde  (extracellular)
   Genes: AOC1

131. (No2)
   2.5253e-06 prot_Q16853 + pmet_HMR_6951 -> H+ + H2O2 + NH3 + spermidine dialdehyde  (extracellular)
   Genes: AOC3

132. (No3)
   2.5253e-06 prot_O75106 + pmet_HMR_6951 -> H+ + H2O2 + NH3 + spermidine dialdehyde  (extracellular)
   Genes: AOC2

133. (No2)
   2.5253e-06 prot_Q16853 + pmet_HMR_6945 -> H+ + H2O2 + NH3 + spermidine monoaldehyde 2  (extracellular)
   Genes: AOC3

134. (No3)
   2.5253e-06 prot_O75106 + pmet_HMR_6945 -> H+ + H2O2 + NH3 + spermidine monoaldehyde 2  (extracellular)
   Genes: AOC2

135. (arm)
   arginine + H2O -> pmet_HMR_8426  (mitochondria)
   Genes: ARG2 or ARG1

136. (No1)
   2.4539e-07 prot_P78540 [extracellular] + pmet_HMR_8426 [mitochondria] -> ornithine [mitochondria] + urea [mitochondria]
   Genes: ARG2

137. (No1)
   AKG [mitochondria] + ornithine [mitochondria] + 2.8534e-06 prot_P04181 [extracellular] -> glutamate [mitochondria] + L-glutamate 5-semialdehyde [mitochondria]
   Genes: OAT

138. (No1)
   glutamate [mitochondria] + 2 H+ [mitochondria] + NADH [mitochondria] + 2.3148e-05 prot_P30038 [extracellular] -> H2O [mitochondria] + L-glutamate 5-semialdehyde [mitochondria] + NAD+ [mitochondria]
   Genes: ALDH4A1

139. (reversible) (No1)
   H2O [mitochondria] + L-glutamate 5-semialdehyde [mitochondria] + NAD+ [mitochondria] + 2.3148e-05 prot_P30038 [extracellular] -> glutamate [mitochondria] + 2 H+ [mitochondria] + NADH [mitochondria]
   Genes: ALDH4A1

140. (No1)
   ATP [mitochondria] + glutamate [mitochondria] + 3.1271e-06 prot_P54886 [extracellular] -> ADP [mitochondria] + glutamyl-5-phosphate [mitochondria]
   Genes: ALDH18A1

141. (No1)
   glutamyl-5-phosphate [mitochondria] + H+ [mitochondria] + NADPH [mitochondria] + 3.1271e-06 prot_P54886 [extracellular] -> L-glutamate 5-semialdehyde [mitochondria] + NADP+ [mitochondria] + Pi [mitochondria]
   Genes: ALDH18A1

142. (reversible) (No1)
   glutamate [mitochondria] + L-glutamate 5-semialdehyde [mitochondria] + 2.8534e-06 prot_P04181 [extracellular] -> AKG [mitochondria] + ornithine [mitochondria]
   Genes: OAT

143. (arm)
   AKG + O2 + proline -> pmet_HMR_4777  (mitochondria)
   Genes: P4HA2 or P4HA1 or P4HA3

144. (No1)
   3.5613e-05 prot_O15460 [extracellular] + pmet_HMR_4777 [mitochondria] -> CO2 [mitochondria] + succinate [mitochondria] + trans-4-hydroxy-L-proline [mitochondria]
   Genes: P4HA2

145. (arm)
   NAD+ + trans-4-hydroxy-L-proline -> pmet_HMR_4779  (mitochondria)
   Genes: PYCR3 or PYCR2 or PYCR1 or LEFTY1

146. (No1)
   1.2742e-06 prot_Q53H96 [extracellular] + pmet_HMR_4779 [mitochondria] -> 2 H+ [mitochondria] + L-1-pyrroline-3-hydroxy-5-carboxylate [mitochondria] + NADH [mitochondria]
   Genes: PYCR3

147. (No1)
   2 H2O [mitochondria] + L-1-pyrroline-3-hydroxy-5-carboxylate [mitochondria] + NAD+ [mitochondria] + 2.3148e-05 prot_P30038 [extracellular] -> H+ [mitochondria] + L-erythro-4-hydroxyglutamate [mitochondria] + NADH [mitochondria]
   Genes: ALDH4A1

148. (arm)
   AKG + L-erythro-4-hydroxyglutamate -> pmet_HMR_4786  (mitochondria)
   Genes: GOT1 or GOT2

149. (No1)
   8.6266e-07 prot_P17174 [extracellular] + pmet_HMR_4786 [mitochondria] -> 4-hydroxy-2-oxoglutarate [mitochondria] + glutamate [mitochondria]
   Genes: GOT1

150. (No1)
   4-hydroxy-2-oxoglutarate [mitochondria] + 4.5537e-05 prot_Q86XE5 [extracellular] -> glyoxalate [mitochondria] + pyruvate [mitochondria]
   Genes: HOGA1

151. (No1)
   acetyl-CoA [mitochondria] + glutamate [mitochondria] + 7.2117e-05 prot_Q8N159 [extracellular] -> CoA [mitochondria] + H+ [mitochondria] + N-acetyl-L-glutamate [mitochondria]
   Genes: NAGS

152. (No2)
   6.3131e-07 prot_P00505 [extracellular] + pmet_HMR_4786 [mitochondria] -> 4-hydroxy-2-oxoglutarate [mitochondria] + glutamate [mitochondria]
   Genes: GOT2

153. (No1)
   2 H+ [mitochondria] + L-erythro-4-hydroxyglutamate [mitochondria] + NADH [mitochondria] + 2.3148e-05 prot_P30038 [extracellular] -> H2O [mitochondria] + L-4-hydroxyglutamate semialdehyde [mitochondria] + NAD+ [mitochondria]
   Genes: ALDH4A1

154. (reversible) (No1)
   L-4-hydroxyglutamate semialdehyde [mitochondria] + 2.3148e-05 prot_P30038 [extracellular] -> H+ [mitochondria] + H2O [mitochondria] + L-1-pyrroline-3-hydroxy-5-carboxylate [mitochondria]
   Genes: ALDH4A1

155. (No1)
   2 H2O [mitochondria] + L-1-pyrroline-3-hydroxy-5-carboxylate [mitochondria] + NADP+ [mitochondria] + 9.2593e-05 prot_P30038 [extracellular] -> H+ [mitochondria] + L-erythro-4-hydroxyglutamate [mitochondria] + NADPH [mitochondria]
   Genes: ALDH4A1

156. (No1)
   L-erythro-4-hydroxyglutamate [mitochondria] + OAA [mitochondria] + 6.3131e-07 prot_P00505 [extracellular] -> 4-hydroxy-2-oxoglutarate [mitochondria] + aspartate [mitochondria]
   Genes: GOT2

157. (No1)
   H+ [mitochondria] + H2O [mitochondria] + L-1-pyrroline-3-hydroxy-5-carboxylate [mitochondria] + 2.3148e-05 prot_P30038 [extracellular] -> L-4-hydroxyglutamate semialdehyde [mitochondria]
   Genes: ALDH4A1

158. (reversible) (No1)
   H2O [mitochondria] + L-4-hydroxyglutamate semialdehyde [mitochondria] + NAD+ [mitochondria] + 2.3148e-05 prot_P30038 [extracellular] -> 2 H+ [mitochondria] + L-erythro-4-hydroxyglutamate [mitochondria] + NADH [mitochondria]
   Genes: ALDH4A1

159. (No2)
   1.2742e-06 prot_Q96C36 [extracellular] + pmet_HMR_4779 [mitochondria] -> 2 H+ [mitochondria] + L-1-pyrroline-3-hydroxy-5-carboxylate [mitochondria] + NADH [mitochondria]
   Genes: PYCR2

160. (No3)
   1.2742e-06 prot_P32322 [extracellular] + pmet_HMR_4779 [mitochondria] -> 2 H+ [mitochondria] + L-1-pyrroline-3-hydroxy-5-carboxylate [mitochondria] + NADH [mitochondria]
   Genes: PYCR1

161. (No4)
   1.2742e-06 prot_O75610 [extracellular] + pmet_HMR_4779 [mitochondria] -> 2 H+ [mitochondria] + L-1-pyrroline-3-hydroxy-5-carboxylate [mitochondria] + NADH [mitochondria]
   Genes: LEFTY1

162. (arm)
   NADP+ + trans-4-hydroxy-L-proline -> pmet_HMR_4781  (mitochondria)
   Genes: PYCR3 or PYCR2 or PYCR1 or LEFTY1

163. (No1)
   5.0505e-06 prot_Q53H96 [extracellular] + pmet_HMR_4781 [mitochondria] -> 2 H+ [mitochondria] + L-1-pyrroline-3-hydroxy-5-carboxylate [mitochondria] + NADPH [mitochondria]
   Genes: PYCR3

164. (No2)
   5.0505e-06 prot_Q96C36 [extracellular] + pmet_HMR_4781 [mitochondria] -> 2 H+ [mitochondria] + L-1-pyrroline-3-hydroxy-5-carboxylate [mitochondria] + NADPH [mitochondria]
   Genes: PYCR2

165. (No3)
   5.0505e-06 prot_P32322 [extracellular] + pmet_HMR_4781 [mitochondria] -> 2 H+ [mitochondria] + L-1-pyrroline-3-hydroxy-5-carboxylate [mitochondria] + NADPH [mitochondria]
   Genes: PYCR1

166. (No4)
   5.0505e-06 prot_O75610 [extracellular] + pmet_HMR_4781 [mitochondria] -> 2 H+ [mitochondria] + L-1-pyrroline-3-hydroxy-5-carboxylate [mitochondria] + NADPH [mitochondria]
   Genes: LEFTY1

167. (No2)
   3.5613e-05 prot_P13674 [extracellular] + pmet_HMR_4777 [mitochondria] -> CO2 [mitochondria] + succinate [mitochondria] + trans-4-hydroxy-L-proline [mitochondria]
   Genes: P4HA1

168. (No3)
   3.5613e-05 prot_Q7Z4N8 [extracellular] + pmet_HMR_4777 [mitochondria] -> CO2 [mitochondria] + succinate [mitochondria] + trans-4-hydroxy-L-proline [mitochondria]
   Genes: P4HA3

169. (reversible) (No1)
   carbamoyl-phosphate [mitochondria] + ornithine [mitochondria] + 1.4854e-06 prot_P00480 [extracellular] -> citrulline [mitochondria] + H+ [mitochondria] + Pi [mitochondria]
   Genes: OTC

Subsystem: Arginine and proline metabolism